N-glycan metabolism in Homo sapiens
Subsystem of blankName (saracardoso/Metabolic_Models), a genome-scale metabolic model of Homo sapiens. It holds 84 reactions and 69 genes.

1. MAR07274, EC 2.4.1.258
   dolichyl-phosphate-D-mannose + G00006 → dolichyl-phosphate + G10595 + H+  (endoplasmic reticulum)
   Genes: ALG3
   KEGG R06258; MetaNetX MNXR110092

2. MAR07261, EC 2.4.1.256
   dolichyl-phosphate + H2O → dolichol + Pi  (endoplasmic reticulum)
   Genes: ALG10
   KEGG R04861; MetaNetX MNXR109172, MNXR97724

3. Dolichol Diffusion, Human (Uterus) (MAR00333), EC 3.6.1.43
   dolichol [endoplasmic reticulum] → dolichol [cytosol]
   MetaNetX MNXR97704 Closed in the default model.

4. MAR07263, EC 2.7.1.108
   CTP + dolichol → CDP + dolichyl-phosphate + H+  (cytosol)
   Genes: DOLK
   KEGG R01018; MetaNetX MNXR106791

5. MAR07264, EC 2.7.8.15
   dolichyl-phosphate + UDP-N-acetylglucosamine → N-acetyl-D-glucosaminyldiphosphodolichol + UMP  (cytosol)
   Genes: DPAGT1
   KEGG R05969; MetaNetX MNXR106786

6. MAR07265, EC 2.4.1.141
   N-acetyl-D-glucosaminyldiphosphodolichol + UDP-N-acetylglucosamine → H+ + N,N-chitobiosyldiphosphodolichol + UDP  (cytosol)
   Genes: ALG13 or ALG14
   KEGG R05970; MetaNetX MNXR100208

7. MAR07266, EC 2.4.1.142
   GDP-mannose + N,N-chitobiosyldiphosphodolichol → beta-D-mannosyldiacetylchitobiosyldiphosphodolichol + GDP + H+  (cytosol)
   Genes: ALG1
   KEGG R05972; MetaNetX MNXR108930

8. MAR07267, EC 2.4.1.132
   beta-D-mannosyldiacetylchitobiosyldiphosphodolichol + GDP-mannose → alpha-D-mannosyl-beta-D-mannosyl-diacetylchitobiosyldiphosphodolichol + GDP + H+  (cytosol)
   Genes: ALG2
   KEGG R05002; MetaNetX MNXR109280

9. MAR07268, EC 2.4.1.257
   alpha-D-mannosyl-beta-D-mannosyl-diacetylchitobiosyldiphosphodolichol + GDP-mannose → G00005 + GDP + H+  (cytosol)
   Genes: ALG2
   KEGG R06238; MetaNetX MNXR110084

10. MAR07269, EC 2.4.1.131
   G00005 + GDP-mannose → G10526 + GDP + H+  (cytosol)
   Genes: ALG11
   KEGG R06127; MetaNetX MNXR110030

11. MAR07270, EC 2.4.1.131
   G10526 + GDP-mannose → G00006 + GDP + H+  (cytosol)
   Genes: ALG11
   KEGG R06128; MetaNetX MNXR110031

12. MAR07271, EC 2.4.1.83
   dolichyl-phosphate + GDP-mannose → dolichyl-phosphate-D-mannose + GDP  (cytosol)
   Genes: (DPM1 and DPM2 and DPM3) or ALG12
   KEGG R01009; MetaNetX MNXR106788

13. UDPglucose:Dolichyl-Phosphate Beta-D-Glucosyltransferase (Liver) (MAR01818), EC 2.4.1.117
   dolichyl-phosphate + UDP-glucose → UDP + dolichyl-D-glucosyl-phosphate  (cytosol)
   Genes: ALG5
   Evidence: PMID 8280060
   MetaNetX MNXR105050

14. Dolichyl Beta-D-Glucosyl Phosphate Flippase (Liver) (MAR00316)
   dolichyl-D-glucosyl-phosphate [cytosol] → dolichyl-D-glucosyl-phosphate [endoplasmic reticulum]
   Evidence: PMID 12137737
   MetaNetX MNXR97697

15. MAR07279, EC 2.4.1.267
   dolichyl-D-glucosyl-phosphate + G00007 → dolichyl-phosphate + G10598 + H+  (endoplasmic reticulum)
   Genes: ALG6
   KEGG R06262; MetaNetX MNXR110096

16. MAR07278, EC 2.4.1.117
   dolichyl-phosphate + UDP-glucose → dolichyl-D-glucosyl-phosphate + UDP  (endoplasmic reticulum)
   Genes: ALG5
   KEGG R01005; MetaNetX MNXR106784

17. MAR07280, EC 2.4.1.265
   dolichyl-D-glucosyl-phosphate + G10598 → dolichyl-phosphate + G10599 + H+  (endoplasmic reticulum)
   Genes: ALG8
   KEGG R06263; MetaNetX MNXR110097

18. MAR07281, EC 2.4.1.256
   dolichyl-D-glucosyl-phosphate + G10599 → (Glc)3 (GlcNAc)2 (Man)9 (PP-Dol)1 + dolichyl-phosphate + H+  (endoplasmic reticulum)
   Genes: ALG10 or ALG10B or ALG8
   KEGG R06264; MetaNetX MNXR110098

19. MAR07285, EC 2.4.99.18
   (Glc)3 (GlcNAc)2 (Man)9 (PP-Dol)1 + [protein]-L-asparagine → (alpha-D-Glucosyl)3-(alpha-D-mannosyl)8-beta-D-mannosyl-diacetylchitobiosyl-L-asparagine (protein) + dolichyl-diphosphate + H+  (endoplasmic reticulum)
   Genes: (RPN2 and DAD1 and STT3A and RPN1 and DDOST) or (TUSC3 and RPN2 and DAD1 and STT3B and RPN1 and DDOST)
   MetaNetX MNXR97691

20. MAR07286, EC 3.2.1.106
   (alpha-D-Glucosyl)3-(alpha-D-mannosyl)8-beta-D-mannosyl-diacetylchitobiosyl-L-asparagine (protein) + H2O → (alpha-D-Glucosyl)2-(alpha-D-mannosyl)8-beta-D-mannosyl-diacetylchitobiosyl-L-asparagine (protein) + glucose  (endoplasmic reticulum)
   Genes: MOGS
   MetaNetX MNXR101502

21. MAR07287, EC 3.2.1.84
   (alpha-D-Glucosyl)2-(alpha-D-mannosyl)8-beta-D-mannosyl-diacetylchitobiosyl-L-asparagine (protein) + H2O → (alpha-D-Glucosyl)-(alpha-D-mannosyl)8-beta-D-mannosyl-diacetylchitobiosyl-L-asparagine (protein) + glucose  (endoplasmic reticulum)
   Genes: GANAB
   MetaNetX MNXR101506

22. MAR07288
   (alpha-D-Glucosyl)-(alpha-D-mannosyl)8-beta-D-mannosyl-diacetylchitobiosyl-L-asparagine (protein) + H2O → glucosyl-(alpha-D-mannosyl)7-beta-D-mannosyl-diacetylchitobiosyl-L-asparagine, isoform C (protein) + mannose  (endoplasmic reticulum)
   MetaNetX MNXR101381

23. MAR07291, EC 3.2.1.113
   glucosyl-(alpha-D-mannosyl)7-beta-D-mannosyl-diacetylchitobiosyl-L-asparagine, isoform C (protein) + H2O → glucosyl-(alpha-D-mannosyl)6-beta-D-mannosyl-diacetylchitobiosyl-L-asparagine (protein) + mannose  (endoplasmic reticulum)
   Genes: MAN1A1 or MAN1C1 or MAN1B1 or MAN1A2
   MetaNetX MNXR101378

24. MAR07289, EC 3.2.1.113
   (alpha-D-Glucosyl)-(alpha-D-mannosyl)8-beta-D-mannosyl-diacetylchitobiosyl-L-asparagine (protein) + H2O → glucosyl-(alpha-D-mannosyl)7-beta-D-mannosyl-diacetylchitobiosyl-L-asparagine, isoform B (protein) + mannose  (endoplasmic reticulum)
   Genes: MAN1A1 or MAN1C1 or MAN1B1 or MAN1A2
   MetaNetX MNXR101379

25. MAR07292
   glucosyl-(alpha-D-mannosyl)7-beta-D-mannosyl-diacetylchitobiosyl-L-asparagine, isoform B (protein) + H2O → glucosyl-(alpha-D-mannosyl)6-beta-D-mannosyl-diacetylchitobiosyl-L-asparagine (protein) + mannose  (endoplasmic reticulum)
   MetaNetX MNXR101380 Closed in the default model.

26. MAR07290
   (alpha-D-Glucosyl)-(alpha-D-mannosyl)8-beta-D-mannosyl-diacetylchitobiosyl-L-asparagine (protein) + H2O → (alpha-D-mannosyl)8-beta-D-mannosyl-diacetylchitobiosyl-L-asparagine (protein) + glucose  (endoplasmic reticulum)
   MetaNetX MNXR101511

27. MAR07293, EC 3.2.1.113
   (alpha-D-mannosyl)8-beta-D-mannosyl-diacetylchitobiosyl-L-asparagine (protein) + H2O → (alpha-D-mannosyl)7-beta-D-mannosyl-diacetylchitobiosyl-L-asparagine, isoform B (protein) + mannose  (endoplasmic reticulum)
   Genes: MAN1A1 or MAN1C1 or MAN1B1 or MAN1A2
   MetaNetX MNXR101652

28. MAR08691
   dolichyl-diphosphate + H2O → dolichyl-phosphate + H+ + Pi  (endoplasmic reticulum)
   Genes: DOLPP1
   KEGG R01004; MetaNetX MNXR106783

29. MAR08692
   dolichyl-D-glucosyl-phosphate + H2O → dolichyl-phosphate + glucose + H+  (endoplasmic reticulum)
   MetaNetX MNXR97703 Closed in the default model.

30. MAR07275, EC 2.4.1.259
   dolichyl-phosphate-D-mannose + G10595 → dolichyl-phosphate + G10596 + H+  (endoplasmic reticulum)
   Genes: (DPM1 and DPM2 and DPM3) or ALG9
   KEGG R06259; MetaNetX MNXR110093

31. MAR07276, EC 2.4.1.260
   dolichyl-phosphate-D-mannose + G10596 → dolichyl-phosphate + G10597 + H+  (endoplasmic reticulum)
   Genes: ALG12 or ALG3
   KEGG R06260; MetaNetX MNXR110094

32. MAR07277, EC 2.4.1.261
   dolichyl-phosphate-D-mannose + G10597 → dolichyl-phosphate + G00007 + H+  (endoplasmic reticulum)
   Genes: ALG9
   KEGG R06261; MetaNetX MNXR110095

33. MAR07301
   (alpha-D-Glucosyl)3-(alpha-D-mannosyl)8-beta-D-mannosyl-diacetylchitobiosyl-L-asparagine (protein) + 4 H2O → (alpha-D-mannosyl)7-beta-D-mannosyl-diacetylchitobiosyl-L-asparagine, isoform A (protein) + 3 glucose + mannose  (Golgi apparatus)
   MetaNetX MNXR97928 Closed in the default model.

34. MAR07310, EC 3.2.1.113
   (alpha-D-mannosyl)7-beta-D-mannosyl-diacetylchitobiosyl-L-asparagine, isoform A (protein) + H2O → (alpha-D-mannosyl)6-beta-D-mannosyl-diacetylchitobiosyl-L-asparagine (protein) (A) + mannose  (Golgi apparatus)
   Genes: MAN1A1 or MAN1C1 or MAN1B1 or MAN1A2
   MetaNetX MNXR101646

35. MAR07315, EC 3.2.1.113
   (alpha-D-mannosyl)6-beta-D-mannosyl-diacetylchitobiosyl-L-asparagine (protein) (A) + H2O → (alpha-D-mannosyl)5-beta-D-mannosyl-diacetylchitobiosyl-L-asparagine (protein) (C) + mannose  (Golgi apparatus)
   Genes: MAN1A1 or MAN1C1 or MAN1B1 or MAN1A2
   MetaNetX MNXR101644

36. MAR07320, EC 3.2.1.113
   (alpha-D-mannosyl)5-beta-D-mannosyl-diacetylchitobiosyl-L-asparagine (protein) (C) + H2O → (alpha-D-mannosyl)4-beta-D-mannosyl-diacetylchitobiosyl-L-asparagine (protein) + mannose  (Golgi apparatus)
   Genes: MAN1A1 or MAN1C1 or MAN1B1 or MAN1A2
   MetaNetX MNXR101638

37. MAR07323, EC 2.4.1.101
   (alpha-D-mannosyl)4-beta-D-mannosyl-diacetylchitobiosyl-L-asparagine (protein) + UDP-N-acetylglucosamine → H+ + nm4masn + UDP  (Golgi apparatus)
   Genes: MGAT1
   MetaNetX MNXR101288

38. MAR07324, EC 3.2.1.114
   2 H2O + nm4masn → 2 mannose + nm2masn  (Golgi apparatus)
   Genes: MAN2A1 or MAN2A2
   MetaNetX MNXR101283

39. MAR07325, EC 2.4.1.143
   nm2masn + UDP-N-acetylglucosamine → H+ + n2m2masn + UDP  (Golgi apparatus)
   Genes: MGAT2
   MetaNetX MNXR101310

40. MAR07326, EC 2.4.1.144
   n2m2masn + UDP-N-acetylglucosamine → H+ + n2m2nmasn + UDP  (Golgi apparatus)
   Genes: MGAT3
   KEGG R05986; MetaNetX MNXR101293, MNXR109977

41. MAR07327, EC 2.4.1.145
   n2m2masn + UDP-N-acetylglucosamine → G00020 + H+ + UDP  (Golgi apparatus)
   Genes: MGAT4A or MGAT4B or MGAT4C
   KEGG R05987; MetaNetX MNXR109978

42. MAR07328, EC 2.4.1.155
   G00020 + UDP-N-acetylglucosamine → G00021 + H+ + UDP  (Golgi apparatus)
   Genes: MGAT5
   KEGG R05991; MetaNetX MNXR109982

43. MAR07329, EC 2.4.1.201
   G00021 + UDP-N-acetylglucosamine → G00022 + H+ + UDP  (Golgi apparatus)
   Genes: MGAT4C
   Evidence: PMID 10570912
   KEGG R05992; MetaNetX MNXR109983

44. MAR07332, EC 2.4.1.68
   GDP-L-fucose + n2m2masn → fn2m2masn + GDP + H+  (Golgi apparatus)
   Genes: FUT8
   MetaNetX MNXR99085

45. MAR07333, EC 2.4.1.38
   fn2m2masn + 2 UDP-galactose → 2 H+ + l2fn2m2masn + 2 UDP  (Golgi apparatus)
   Genes: B4GALT1 or B4GALT2 or B4GALT5 or B4GALT3
   MetaNetX MNXR99822

46. MAR07334, EC 2.4.99.1
   2 CMP-N-acetylneuraminate + l2fn2m2masn → 2 CMP + 2 H+ + PA6  (Golgi apparatus)
   Genes: ST6GAL1 or ST6GAL2
   MetaNetX MNXR104148 Closed in the default model.

47. MAR08693, EC 2.4.1.145
   n2m2masn + UDP-N-acetylglucosamine → H+ + n3m2masn + UDP  (Golgi apparatus)
   Genes: MGAT4A or MGAT4B or MGAT4C
   MetaNetX MNXR101292

48. MAR08694, EC 2.4.1.155
   n3m2masn + UDP-N-acetylglucosamine → H+ + n4m2masn + UDP  (Golgi apparatus)
   Genes: MGAT5
   MetaNetX MNXR101308

49. MAR08695
   n4m2masn + UDP-N-acetylglucosamine → H+ + n5m2masn + UDP  (Golgi apparatus)
   MetaNetX MNXR101304

50. MAR07313, EC 3.2.1.113
   (alpha-D-mannosyl)7-beta-D-mannosyl-diacetylchitobiosyl-L-asparagine, isoform A (protein) + H2O → (alpha-D-mannosyl)6-beta-D-mannosyl-diacetylchitobiosyl-L-asparagine (protein) (C) + mannose  (Golgi apparatus)
   Genes: MAN1A1 or MAN1C1 or MAN1B1 or MAN1A2
   MetaNetX MNXR101649

51. MAR07319, EC 3.2.1.113
   (alpha-D-mannosyl)6-beta-D-mannosyl-diacetylchitobiosyl-L-asparagine (protein) (C) + H2O → (alpha-D-mannosyl)5-beta-D-mannosyl-diacetylchitobiosyl-L-asparagine (protein) (C) + mannose  (Golgi apparatus)
   Genes: MAN1A1 or MAN1C1 or MAN1B1 or MAN1A2
   MetaNetX MNXR101645

52. MAR07302
   (alpha-D-Glucosyl)2-(alpha-D-mannosyl)8-beta-D-mannosyl-diacetylchitobiosyl-L-asparagine (protein) + 3 H2O → (alpha-D-mannosyl)7-beta-D-mannosyl-diacetylchitobiosyl-L-asparagine, isoform A (protein) + 2 glucose + mannose  (Golgi apparatus)
   MetaNetX MNXR97927 Closed in the default model.

53. MAR07303
   (alpha-D-Glucosyl)-(alpha-D-mannosyl)8-beta-D-mannosyl-diacetylchitobiosyl-L-asparagine (protein) + 2 H2O → (alpha-D-mannosyl)7-beta-D-mannosyl-diacetylchitobiosyl-L-asparagine, isoform A (protein) + glucose + mannose  (Golgi apparatus)
   MetaNetX MNXR97926 Closed in the default model.

54. MAR07304
   glucosyl-(alpha-D-mannosyl)7-beta-D-mannosyl-diacetylchitobiosyl-L-asparagine, isoform C (protein) + 2 H2O → (alpha-D-mannosyl)6-beta-D-mannosyl-diacetylchitobiosyl-L-asparagine (protein) (C) + glucose + mannose  (Golgi apparatus)
   MetaNetX MNXR97929 Closed in the default model.

55. MAR07305
   glucosyl-(alpha-D-mannosyl)7-beta-D-mannosyl-diacetylchitobiosyl-L-asparagine, isoform B (protein) + 2 H2O → (alpha-D-mannosyl)6-beta-D-mannosyl-diacetylchitobiosyl-L-asparagine (protein) (B2) + glucose + mannose  (Golgi apparatus)
   MetaNetX MNXR97930

56. MAR07317, EC 3.2.1.113
   (alpha-D-mannosyl)6-beta-D-mannosyl-diacetylchitobiosyl-L-asparagine (protein) (B2) + H2O → (alpha-D-mannosyl)5-beta-D-mannosyl-diacetylchitobiosyl-L-asparagine (protein) (B1) + mannose  (Golgi apparatus)
   Genes: MAN1A1 or MAN1C1 or MAN1B1 or MAN1A2
   MetaNetX MNXR101642

57. MAR07321, EC 3.2.1.113
   (alpha-D-mannosyl)5-beta-D-mannosyl-diacetylchitobiosyl-L-asparagine (protein) (B1) + H2O → (alpha-D-mannosyl)4-beta-D-mannosyl-diacetylchitobiosyl-L-asparagine (protein) + mannose  (Golgi apparatus)
   Genes: MAN1A1 or MAN1C1 or MAN1B1 or MAN1A2
   MetaNetX MNXR101639

58. MAR07318, EC 3.2.1.113
   (alpha-D-mannosyl)6-beta-D-mannosyl-diacetylchitobiosyl-L-asparagine (protein) (B2) + H2O → (alpha-D-mannosyl)5-beta-D-mannosyl-diacetylchitobiosyl-L-asparagine (protein) (B2) + mannose  (Golgi apparatus)
   Genes: MAN1A1 or MAN1C1 or MAN1B1 or MAN1A2
   MetaNetX MNXR101643

59. MAR07322, EC 3.2.1.113
   (alpha-D-mannosyl)5-beta-D-mannosyl-diacetylchitobiosyl-L-asparagine (protein) (B2) + H2O → (alpha-D-mannosyl)4-beta-D-mannosyl-diacetylchitobiosyl-L-asparagine (protein) + mannose  (Golgi apparatus)
   Genes: MAN1A1 or MAN1C1 or MAN1B1 or MAN1A2
   MetaNetX MNXR101640

60. MAR07306
   glucosyl-(alpha-D-mannosyl)6-beta-D-mannosyl-diacetylchitobiosyl-L-asparagine (protein) + 2 H2O → (alpha-D-mannosyl)5-beta-D-mannosyl-diacetylchitobiosyl-L-asparagine (protein) (B1) + glucose + mannose  (Golgi apparatus)
   MetaNetX MNXR97931

61. MAR07308, EC 3.2.1.113
   (alpha-D-mannosyl)8-beta-D-mannosyl-diacetylchitobiosyl-L-asparagine (protein) + H2O → (alpha-D-mannosyl)7-beta-D-mannosyl-diacetylchitobiosyl-L-asparagine, isoform A (protein) + mannose  (Golgi apparatus)
   Genes: MAN1A1 or MAN1C1 or MAN1B1 or MAN1A2
   MetaNetX MNXR101651

62. MAR07309, EC 3.2.1.113
   (alpha-D-mannosyl)8-beta-D-mannosyl-diacetylchitobiosyl-L-asparagine (protein) + H2O → (alpha-D-mannosyl)7-beta-D-mannosyl-diacetylchitobiosyl-L-asparagine, isoform C (protein) + mannose  (Golgi apparatus)
   Genes: MAN1A1 or MAN1C1 or MAN1B1 or MAN1A2
   MetaNetX MNXR101653

63. MAR07314, EC 3.2.1.113
   (alpha-D-mannosyl)7-beta-D-mannosyl-diacetylchitobiosyl-L-asparagine, isoform C (protein) + H2O → (alpha-D-mannosyl)6-beta-D-mannosyl-diacetylchitobiosyl-L-asparagine (protein) (C) + mannose  (Golgi apparatus)
   Genes: MAN1A1 or MAN1C1 or MAN1B1 or MAN1A2
   MetaNetX MNXR101650

64. MAR07311, EC 3.2.1.113
   (alpha-D-mannosyl)7-beta-D-mannosyl-diacetylchitobiosyl-L-asparagine, isoform B (protein) + H2O → (alpha-D-mannosyl)6-beta-D-mannosyl-diacetylchitobiosyl-L-asparagine (protein) (B1) + mannose  (Golgi apparatus)
   Genes: MAN1A1 or MAN1C1 or MAN1B1 or MAN1A2
   MetaNetX MNXR101647

65. MAR07316, EC 3.2.1.113
   (alpha-D-mannosyl)6-beta-D-mannosyl-diacetylchitobiosyl-L-asparagine (protein) (B1) + H2O → (alpha-D-mannosyl)5-beta-D-mannosyl-diacetylchitobiosyl-L-asparagine (protein) (B1) + mannose  (Golgi apparatus)
   Genes: MAN1A1 or MAN1C1 or MAN1B1 or MAN1A2
   MetaNetX MNXR101641

66. MAR07312, EC 3.2.1.113
   (alpha-D-mannosyl)7-beta-D-mannosyl-diacetylchitobiosyl-L-asparagine, isoform B (protein) + H2O → (alpha-D-mannosyl)6-beta-D-mannosyl-diacetylchitobiosyl-L-asparagine (protein) (B2) + mannose  (Golgi apparatus)
   Genes: MAN1A1 or MAN1C1 or MAN1B1 or MAN1A2
   MetaNetX MNXR101648

67. MAR07580, EC 3.2.1.51
   H2O + PA6 → 6-deoxy-L-galactose + de-Fuc form of PA6  (extracellular)
   Genes: FUCA2 or FUCA1
   MetaNetX MNXR99684

68. MAR07582, EC 3.2.1.51
   H2O + PA6 → 6-deoxy-L-galactose + de-Fuc form of PA6  (lysosome)
   Genes: FUCA2 or FUCA1
   MetaNetX MNXR99684

69. MAR07574, EC 3.5.1.26
   de-Fuc form of PA6 + H2O → [protein]-L-asparagine + de-Fuc form of PA6 (wo peptide linkage)  (lysosome)
   Genes: AGA
   MetaNetX MNXR100045

70. MAR07575, EC 3.2.1.96
   de-Fuc form of PA6 (wo peptide linkage) + H2O → de-Fuc, GlcNAc removed PA6 (wo peptide linkage) + N-acetylglucosamine  (lysosome)
   Genes: ENGASE
   MetaNetX MNXR97919

71. MAR07576, EC 3.4.16.5, 3.2.1.18, 3.2.1.23
   de-Fuc, GlcNAc removed PA6 (wo peptide linkage) + 2 H2O → l2n2m2mn + 2 N-acetylneuraminate  (lysosome)
   Genes: CTSA or NEU2 or NEU3 or GLB1 or NEU4 or NEU1
   MetaNetX MNXR104385

72. MAR07577, EC 3.1.6.4, 3.2.1.18, 3.2.1.23, 3.4.16.5
   2 H2O + l2n2m2mn → 2 galactose + n2m2mn  (lysosome)
   Genes: CTSA and GALNS and GLB1 and NEU1
   MetaNetX MNXR99944

73. MAR07578, EC 3.2.1.52
   2 H2O + n2m2mn → (alpha-D-mannosyl)2-beta-D-mannosyl-N-acetylglucosamine + 2 N-acetylglucosamine  (lysosome)
   Genes: HEXB or HEXD or HEXA
   MetaNetX MNXR95629

74. MAR07428, EC 3.2.1.24
   (alpha-D-mannosyl)2-beta-D-mannosyl-N-acetylglucosamine + 2 H2O → beta-1,4-mannose-N-acetylglucosamine + 2 mannose  (lysosome)
   Genes: MAN2B2 or MAN2B1 or MAN2C1
   MetaNetX MNXR96148

75. MAR07429, EC 3.2.1.25
   beta-1,4-mannose-N-acetylglucosamine + H2O → mannose + N-acetylglucosamine  (lysosome)
   Genes: MANBA
   MetaNetX MNXR96372

76. MAR07585, EC 3.5.1.26
   H2O + n2m2nmasn → [protein]-L-asparagine + n2m2nm  (lysosome)
   Genes: AGA
   MetaNetX MNXR100043

77. MAR07586
   H2O + n2m2nm → n2m2nmn + N-acetylglucosamine  (lysosome)
   Genes: ENGASE
   MetaNetX MNXR97920

78. MAR07587, EC 3.2.1.52
   3 H2O + n2m2nmn → (alpha-D-mannosyl)2-beta-D-mannosyl-N-acetylglucosamine + 3 N-acetylglucosamine  (lysosome)
   Genes: HEXB or HEXD or HEXA
   MetaNetX MNXR95627

79. MAR01532, EC 2.5.1.10
   PPi + trans,trans,cis-geranyl-geranyl-pp ⇌ dimethylallyl-PP + farnesyl-PP  (cytosol)
   Genes: GGPS1 or FDPS
   Evidence: PMID 9741684, 9054372
   MetaNetX MNXR103887

80. Farnesyltranstransferase (Trans, Trans, Cis-Geranylgeranyl Diphosphate-Generating) (MAR11409), EC 6.3.2.17
   farnesyl-PP + isopentenyl-pPP → PPi + trans,trans,cis-geranyl-geranyl-pp  (cytosol)
   MetaNetX MNXR99666 Closed in the default model.

81. MAR07254, EC 2.5.1.87
   16 isopentenyl-pPP + trans,trans,cis-geranyl-geranyl-pp → dehydrodolichol-diphosphate + 16 PPi  (cytosol)
   Genes: DHDDS
   KEGG R05556; MetaNetX MNXR100138, MNXR109678

82. MAR07258
   dehydrodolichol-diphosphate + H2O → dehydrodolichol-phosphate + H+ + Pi  (cytosol)
   MetaNetX MNXR97229

83. MAR07259
   dehydrodolichol-phosphate + H2O → dehydrodolichol + Pi  (cytosol)
   MetaNetX MNXR97232

84. MAR07260
   dehydrodolichol + H+ + NADPH → dolichol + NADP+  (cytosol)
   MetaNetX MNXR97235

Genes: GGPS1, FDPS, DHDDS, ALG10, DOLK, DPAGT1, ALG13, ALG14, ALG1, ALG2, ALG11, DPM1, DPM2, DPM3, ALG12, ALG3, ALG9, ALG5, ALG6, ALG8, ALG10B, RPN2, DAD1, STT3A, RPN1, DDOST, TUSC3, STT3B, MOGS, GANAB, MAN1A1, MAN1C1, MAN1B1, MAN1A2, MGAT1, MAN2A1, MAN2A2, MGAT2, MGAT3, MGAT4A, MGAT4B, MGAT4C, MGAT5, FUT8, B4GALT1, B4GALT2, B4GALT5, B4GALT3, ST6GAL1, ST6GAL2, MAN2B2, MAN2B1, MAN2C1, MANBA, AGA, ENGASE, CTSA, NEU2, NEU3, GLB1, NEU4, NEU1, GALNS, HEXB, HEXD, HEXA, FUCA2, FUCA1, DOLPP1